Pathway: Fructose and mannose metabolism - Helicobacter pylori oki422
KEGG pathway hpyf00051
Organism: Helicobacter pylori oki422 (Prokaryotes > Bacteria > Campylobacterota > Helicobacter)
Derived from the reference map by orthology, which does not show that the pathway is active here.
Class: Metabolism > Carbohydrate metabolism

GDP-L-Fuc biosynthesis, GDP-Man => GDP-L-Fuc (module M01016, complete in this genome):
Step 1: GDP-mannose => GDP-4-dehydro-6-deoxy-D-mannose. GDP-mannose <=> GDP-4-dehydro-6-deoxy-D-mannose + H2O (R00888, EC 4.2.1.47). Catalysed by GDPmannose 4,6-dehydratase: HPOKI422_00250.
Step 2: GDP-4-dehydro-6-deoxy-D-mannose => GDP-L-fucose. GDP-L-fucose + NADP+ <=> GDP-4-dehydro-6-deoxy-D-mannose + NADPH + H+ (R05692, EC 1.1.1.271). Catalysed by GDP-L-fucose synthase: HPOKI422_00255.

GDP-Man biosynthesis, Man => GDP-Man (module M01015, partly present):
Step 1: D-Mannose => D-Mannose 6-phosphate. Reaction R01326. No gene is listed for this step.
Step 2: D-Mannose 6-phosphate <=> D-Mannose 1-phosphate (R01818, EC 5.4.2.8). Catalysed by phosphomannomutase / phosphoglucomutase: HPOKI422_06795.
Step 3: D-Mannose 1-phosphate => GDP-mannose. GTP + D-Mannose 1-phosphate <=> Diphosphate + GDP-mannose (R00885, EC 2.7.7.13). Catalysed by mannose-1-phosphate guanylyltransferase: HPOKI422_00245.

Further reactions:
- D-Fructose 1,6-bisphosphate => D-Fructose 6-phosphate. D-Fructose 1,6-bisphosphate + H2O <=> D-Fructose 6-phosphate + Orthophosphate (R00762, EC 3.1.3.11). Catalysed by fructose-1,6-bisphosphatase I: HPOKI422_07895.
- D-Fructose 1,6-bisphosphate <=> D-Glyceraldehyde 3-phosphate. D-Fructose 1,6-bisphosphate <=> Glycerone phosphate + D-Glyceraldehyde 3-phosphate (R01068, EC 4.1.2.13). Catalysed by fructose-bisphosphate aldolase, class II: HPOKI422_01180.
- D-Glyceraldehyde 3-phosphate <=> Glycerone phosphate (R01015, EC 5.3.1.1). Catalysed by triosephosphate isomerase (TIM): HPOKI422_01260.
- D-Fructose 1-phosphate <=> Glycerone phosphate + D-Glyceraldehyde (R02568, EC 4.1.2.13). Catalysed by fructose-bisphosphate aldolase, class II: HPOKI422_01180.
- L-Fuculose 1-phosphate => (S)-Lactaldehyde + Glycerone phosphate. L-Fuculose 1-phosphate <=> Glycerone phosphate + (S)-Lactaldehyde (R02262, EC 4.1.2.17). Catalysed by L-fuculose-phosphate aldolase: HPOKI422_00855.
- D-Allose 6-phosphate <=> D-Allulose 6-phosphate (R09030, EC 5.3.1.6). Catalysed by ribose 5-phosphate isomerase B: HPOKI422_04145.

Modules complete in this genome:
- GDP-L-Fuc biosynthesis, GDP-Man => GDP-L-Fuc (M01016)
